A KEGG organism pathway
Organism: Blattabacterium sp. (Blattella germanica) Bge (Prokaryotes > Bacteria > Bacteroidota > Blattabacterium)
Genes are placed on KEGG's reference pathway by orthology. The organism may not use every step.

[Reaction sequence 1]
1. Acetyl-[acyl-carrier protein] + Malonyl-[acyl-carrier protein] => Acetoacetyl-[acp]. Acetyl-[acyl-carrier protein] + Malonyl-[acyl-carrier protein] <=> Acetoacetyl-[acp] + CO2 + Acyl-carrier protein (R04355, EC 2.3.1.179). Catalysed by 3-oxoacyl-[acyl-carrier-protein] synthase II: fabF (BLBBGE_079).
2. Acetoacetyl-[acp] <=> (3R)-3-Hydroxybutanoyl-[acyl-carrier protein]. (3R)-3-Hydroxybutanoyl-[acyl-carrier protein] + NADP+ <=> Acetoacetyl-[acp] + NADPH + H+ (R04533, EC 1.1.1.100). Catalysed by 3-oxoacyl-[acyl-carrier protein] reductase: fabG (BLBBGE_057).
3. (3R)-3-Hydroxybutanoyl-[acyl-carrier protein] <=> But-2-enoyl-[acyl-carrier protein]. (3R)-3-Hydroxybutanoyl-[acyl-carrier protein] <=> But-2-enoyl-[acyl-carrier protein] + H2O (R04428, EC 4.2.1.59). Catalysed by UDP-3-O-[3-hydroxymyristoyl] N-acetylglucosamine deacetylase / 3-hydroxyacyl-[acyl-carrier-protein] dehydratase: BLBBGE_037.
4. But-2-enoyl-[acyl-carrier protein] <=> Butyryl-[acp]. Butyryl-[acp] + NAD+ <=> But-2-enoyl-[acyl-carrier protein] + NADH + H+ (R04429, EC 1.3.1.9). Catalysed by enoyl-[acyl-carrier protein] reductase I: fabI (BLBBGE_346). Alternatively: Butyryl-[acp] + NADP+ <=> But-2-enoyl-[acyl-carrier protein] + NADPH + H+ (R04430, EC 1.3.1.10). Catalysed by enoyl-[acyl-carrier protein] reductase I: fabI.
5. Butyryl-[acp] + Malonyl-[acyl-carrier protein] => 3-Oxohexanoyl-[acp]. Butyryl-[acp] + Malonyl-[acyl-carrier protein] <=> 3-Oxohexanoyl-[acp] + CO2 + Acyl-carrier protein (R04952, EC 2.3.1.179). Catalysed by 3-oxoacyl-[acyl-carrier-protein] synthase II: fabF.
6. 3-Oxohexanoyl-[acp] <=> (3R)-3-Hydroxyhexanoyl-[acyl-carrier protein]. (3R)-3-Hydroxyhexanoyl-[acyl-carrier protein] + NADP+ <=> 3-Oxohexanoyl-[acp] + NADPH + H+ (R04953, EC 1.1.1.100). Catalysed by 3-oxoacyl-[acyl-carrier protein] reductase: fabG.
7. (3R)-3-Hydroxyhexanoyl-[acyl-carrier protein] <=> trans-Hex-2-enoyl-[acp]. (3R)-3-Hydroxyhexanoyl-[acyl-carrier protein] <=> trans-Hex-2-enoyl-[acp] + H2O (R04954, EC 4.2.1.59). Catalysed by UDP-3-O-[3-hydroxymyristoyl] N-acetylglucosamine deacetylase / 3-hydroxyacyl-[acyl-carrier-protein] dehydratase: BLBBGE_037.
8. trans-Hex-2-enoyl-[acp] <=> Hexanoyl-[acp]. Hexanoyl-[acp] + NAD+ <=> trans-Hex-2-enoyl-[acp] + NADH + H+ (R04955, EC 1.3.1.9). Catalysed by enoyl-[acyl-carrier protein] reductase I: fabI. Alternatively: Hexanoyl-[acp] + NADP+ <=> trans-Hex-2-enoyl-[acp] + NADPH + H+ (R04956, EC 1.3.1.10). Catalysed by enoyl-[acyl-carrier protein] reductase I: fabI.
9. Hexanoyl-[acp] + Malonyl-[acyl-carrier protein] => 3-Oxooctanoyl-[acp]. Hexanoyl-[acp] + Malonyl-[acyl-carrier protein] <=> 3-Oxooctanoyl-[acp] + CO2 + Acyl-carrier protein (R04957, EC 2.3.1.179). Catalysed by 3-oxoacyl-[acyl-carrier-protein] synthase II: fabF.
10. 3-Oxooctanoyl-[acp] <=> (3R)-3-Hydroxyoctanoyl-[acyl-carrier protein]. (3R)-3-Hydroxyoctanoyl-[acyl-carrier protein] + NADP+ <=> 3-Oxooctanoyl-[acp] + NADPH + H+ (R04536, EC 1.1.1.100). Catalysed by 3-oxoacyl-[acyl-carrier protein] reductase: fabG.
11. (3R)-3-Hydroxyoctanoyl-[acyl-carrier protein] <=> trans-Oct-2-enoyl-[acp]. (3R)-3-Hydroxyoctanoyl-[acyl-carrier protein] <=> trans-Oct-2-enoyl-[acp] + H2O (R04537, EC 4.2.1.59). Catalysed by UDP-3-O-[3-hydroxymyristoyl] N-acetylglucosamine deacetylase / 3-hydroxyacyl-[acyl-carrier-protein] dehydratase: BLBBGE_037.
12. trans-Oct-2-enoyl-[acp] <=> Octanoyl-[acp]. Octanoyl-[acp] + NAD+ <=> trans-Oct-2-enoyl-[acp] + NADH + H+ (R04958, EC 1.3.1.9). Catalysed by enoyl-[acyl-carrier protein] reductase I: fabI. Alternatively: Octanoyl-[acp] + NADP+ <=> trans-Oct-2-enoyl-[acp] + NADPH + H+ (R04959, EC 1.3.1.10). Catalysed by enoyl-[acyl-carrier protein] reductase I: fabI.
13. Octanoyl-[acp] + Malonyl-[acyl-carrier protein] => 3-Oxodecanoyl-[acp]. Octanoyl-[acp] + Malonyl-[acyl-carrier protein] <=> 3-Oxodecanoyl-[acp] + CO2 + Acyl-carrier protein (R04960, EC 2.3.1.179). Catalysed by 3-oxoacyl-[acyl-carrier-protein] synthase II: fabF.
14. 3-Oxodecanoyl-[acp] <=> (3R)-3-Hydroxydecanoyl-[acyl-carrier protein]. (3R)-3-Hydroxydecanoyl-[acyl-carrier protein] + NADP+ <=> 3-Oxodecanoyl-[acp] + NADPH (R04534, EC 1.1.1.100). Catalysed by 3-oxoacyl-[acyl-carrier protein] reductase: fabG.
15. (3R)-3-Hydroxydecanoyl-[acyl-carrier protein] <=> trans-Dec-2-enoyl-[acp]. (3R)-3-Hydroxydecanoyl-[acyl-carrier protein] <=> trans-Dec-2-enoyl-[acp] + H2O (R04535, EC 4.2.1.59). Catalysed by UDP-3-O-[3-hydroxymyristoyl] N-acetylglucosamine deacetylase / 3-hydroxyacyl-[acyl-carrier-protein] dehydratase: BLBBGE_037.
16. trans-Dec-2-enoyl-[acp] <=> Decanoyl-[acp]. Decanoyl-[acp] + NAD+ <=> trans-Dec-2-enoyl-[acp] + NADH + H+ (R04961, EC 1.3.1.9). Catalysed by enoyl-[acyl-carrier protein] reductase I: fabI. Alternatively: Decanoyl-[acp] + NADP+ <=> trans-Dec-2-enoyl-[acp] + NADPH + H+ (R04962, EC 1.3.1.10). Catalysed by enoyl-[acyl-carrier protein] reductase I: fabI.
17. Decanoyl-[acp] + Malonyl-[acyl-carrier protein] => 3-Oxododecanoyl-[acp]. Decanoyl-[acp] + Malonyl-[acyl-carrier protein] <=> 3-Oxododecanoyl-[acp] + CO2 + Acyl-carrier protein (R04963, EC 2.3.1.179). Catalysed by 3-oxoacyl-[acyl-carrier-protein] synthase II: fabF.
18. 3-Oxododecanoyl-[acp] <=> (3R)-3-Hydroxydodecanoyl-[acyl-carrier protein]. (3R)-3-Hydroxydodecanoyl-[acyl-carrier protein] + NADP+ <=> 3-Oxododecanoyl-[acp] + NADPH + H+ (R04964, EC 1.1.1.100). Catalysed by 3-oxoacyl-[acyl-carrier protein] reductase: fabG.
19. (3R)-3-Hydroxydodecanoyl-[acyl-carrier protein] <=> trans-Dodec-2-enoyl-[acp]. (3R)-3-Hydroxydodecanoyl-[acyl-carrier protein] <=> trans-Dodec-2-enoyl-[acp] + H2O (R04965, EC 4.2.1.59). Catalysed by UDP-3-O-[3-hydroxymyristoyl] N-acetylglucosamine deacetylase / 3-hydroxyacyl-[acyl-carrier-protein] dehydratase: BLBBGE_037.
20. trans-Dodec-2-enoyl-[acp] <=> Dodecanoyl-[acyl-carrier protein]. Dodecanoyl-[acyl-carrier protein] + NAD+ <=> trans-Dodec-2-enoyl-[acp] + NADH + H+ (R04724, EC 1.3.1.9). Catalysed by enoyl-[acyl-carrier protein] reductase I: fabI. Alternatively: Dodecanoyl-[acyl-carrier protein] + NADP+ <=> trans-Dodec-2-enoyl-[acp] + NADPH + H+ (R04725, EC 1.3.1.10). Catalysed by enoyl-[acyl-carrier protein] reductase I: fabI.
21. Dodecanoyl-[acyl-carrier protein] + Malonyl-[acyl-carrier protein] => 3-Oxotetradecanoyl-[acp]. Dodecanoyl-[acyl-carrier protein] + Malonyl-[acyl-carrier protein] <=> 3-Oxotetradecanoyl-[acp] + CO2 + Acyl-carrier protein (R04726, EC 2.3.1.179). Catalysed by 3-oxoacyl-[acyl-carrier-protein] synthase II: fabF.
22. 3-Oxotetradecanoyl-[acp] <=> (3R)-3-Hydroxytetradecanoyl-[acyl-carrier protein]. (3R)-3-Hydroxytetradecanoyl-[acyl-carrier protein] + NADP+ <=> 3-Oxotetradecanoyl-[acp] + NADPH + H+ (R04566, EC 1.1.1.100). Catalysed by 3-oxoacyl-[acyl-carrier protein] reductase: fabG.
23. (3R)-3-Hydroxytetradecanoyl-[acyl-carrier protein] <=> trans-Tetradec-2-enoyl-[acp]. (3R)-3-Hydroxytetradecanoyl-[acyl-carrier protein] <=> trans-Tetradec-2-enoyl-[acp] + H2O (R04568, EC 4.2.1.59). Catalysed by UDP-3-O-[3-hydroxymyristoyl] N-acetylglucosamine deacetylase / 3-hydroxyacyl-[acyl-carrier-protein] dehydratase: BLBBGE_037.
24. trans-Tetradec-2-enoyl-[acp] <=> Tetradecanoyl-[acp]. Tetradecanoyl-[acp] + NAD+ <=> trans-Tetradec-2-enoyl-[acp] + NADH + H+ (R04966, EC 1.3.1.9). Catalysed by enoyl-[acyl-carrier protein] reductase I: fabI. Alternatively: Tetradecanoyl-[acp] + NADP+ <=> trans-Tetradec-2-enoyl-[acp] + NADPH + H+ (R04967, EC 1.3.1.10). Catalysed by enoyl-[acyl-carrier protein] reductase I: fabI.
25. Tetradecanoyl-[acp] + Malonyl-[acyl-carrier protein] => 3-Oxohexadecanoyl-[acp]. Tetradecanoyl-[acp] + Malonyl-[acyl-carrier protein] <=> 3-Oxohexadecanoyl-[acp] + CO2 + Acyl-carrier protein (R04968, EC 2.3.1.179). Catalysed by 3-oxoacyl-[acyl-carrier-protein] synthase II: fabF.
26. 3-Oxohexadecanoyl-[acp] <=> (3R)-3-Hydroxypalmitoyl-[acyl-carrier protein]. (3R)-3-Hydroxypalmitoyl-[acyl-carrier protein] + NADP+ <=> 3-Oxohexadecanoyl-[acp] + NADPH + H+ (R04543, EC 1.1.1.100). Catalysed by 3-oxoacyl-[acyl-carrier protein] reductase: fabG.
27. (3R)-3-Hydroxypalmitoyl-[acyl-carrier protein] <=> trans-Hexadec-2-enoyl-[acp]. (3R)-3-Hydroxypalmitoyl-[acyl-carrier protein] <=> trans-Hexadec-2-enoyl-[acp] + H2O (R04544, EC 4.2.1.59). Catalysed by UDP-3-O-[3-hydroxymyristoyl] N-acetylglucosamine deacetylase / 3-hydroxyacyl-[acyl-carrier-protein] dehydratase: BLBBGE_037.
28. trans-Hexadec-2-enoyl-[acp] <=> Hexadecanoyl-[acp]. Hexadecanoyl-[acp] + NAD+ <=> trans-Hexadec-2-enoyl-[acp] + NADH + H+ (R04969, EC 1.3.1.9). Catalysed by enoyl-[acyl-carrier protein] reductase I: fabI. Alternatively: Hexadecanoyl-[acp] + NADP+ <=> trans-Hexadec-2-enoyl-[acp] + NADPH + H+ (R04970, EC 1.3.1.10). Catalysed by enoyl-[acyl-carrier protein] reductase I: fabI.

[Reaction sequence 2 (genes listed for only part of it)]
1. Acetyl-CoA <=> Malonyl-CoA. ATP + Acetyl-CoA + HCO3- <=> ADP + Orthophosphate + Malonyl-CoA (R00742, EC 6.4.1.2). Catalysed by acetyl-CoA carboxylase, biotin carboxylase subunit: accC (BLBBGE_517); acetyl-CoA carboxylase carboxyl transferase subunit alpha: accA (BLBBGE_154); acetyl-CoA carboxylase carboxyl transferase subunit beta: accD (BLBBGE_477); acetyl-CoA carboxylase biotin carboxyl carrier protein: accB (BLBBGE_516).
2. Malonyl-CoA => Malonyl-[acyl-carrier protein]. Malonyl-CoA + Acyl-carrier protein <=> CoA + Malonyl-[acyl-carrier protein] (R01626, EC 2.3.1.39). Catalysed by [acyl-carrier-protein] S-malonyltransferase: fabD (BLBBGE_538).
3. From the substrate of step 1: Acetyl-CoA => Acetyl-[acyl-carrier protein]. Reaction R01624. No gene is listed for this step.
4. Acetyl-[acyl-carrier protein] + Malonyl-[acyl-carrier protein] => Acetoacetyl-[acp]. Reaction R04355 (fabF), as in step 1 of reaction sequence 1.
  Alternative to steps 3-4: Acetyl-CoA + Malonyl-[acyl-carrier protein] => Acetoacetyl-[acp]. Acetyl-CoA + Malonyl-[acyl-carrier protein] <=> Acetoacetyl-[acp] + CoA + CO2 (R10707, EC 2.3.1.180). Catalysed by 3-oxoacyl-[acyl-carrier-protein] synthase III: fabH (BLBBGE_111).

[Further reactions]
  Acyl-[acyl-carrier protein] + Malonyl-[acyl-carrier protein] => 3-Oxoacyl-[acyl-carrier protein]. Acyl-[acyl-carrier protein] + Malonyl-[acyl-carrier protein] <=> 3-Oxoacyl-[acyl-carrier protein] + CO2 + Acyl-carrier protein (R02768, EC 2.3.1.179). Catalysed by 3-oxoacyl-[acyl-carrier-protein] synthase II: fabF.
  3-Oxoacyl-[acyl-carrier protein] <=> (3R)-3-Hydroxyacyl-[acyl-carrier protein]. (3R)-3-Hydroxyacyl-[acyl-carrier protein] + NADP+ <=> 3-Oxoacyl-[acyl-carrier protein] + NADPH + H+ (R02767, EC 1.1.1.100). Catalysed by 3-oxoacyl-[acyl-carrier protein] reductase: fabG.
  (3R)-3-Hydroxyacyl-[acyl-carrier protein] <=> trans-2,3-Dehydroacyl-[acyl-carrier protein]. (3R)-3-Hydroxyacyl-[acyl-carrier protein] <=> trans-2,3-Dehydroacyl-[acyl-carrier protein] + H2O (R10208, EC 4.2.1.59). Catalysed by UDP-3-O-[3-hydroxymyristoyl] N-acetylglucosamine deacetylase / 3-hydroxyacyl-[acyl-carrier-protein] dehydratase: BLBBGE_037.
  trans-2,3-Dehydroacyl-[acyl-carrier protein] <=> Acyl-[acyl-carrier protein]. Acyl-[acyl-carrier protein] + NAD+ <=> trans-2,3-Dehydroacyl-[acyl-carrier protein] + NADH + H+ (R01403, EC 1.3.1.9). Catalysed by enoyl-[acyl-carrier protein] reductase I: fabI.
  trans-2,3-Dehydroacyl-[acyl-carrier protein] <=> Acyl-[acyl-carrier protein]. Acyl-[acyl-carrier protein] + NADP+ <=> trans-2,3-Dehydroacyl-[acyl-carrier protein] + NADPH + H+ (R01404, EC 1.3.1.10). Catalysed by enoyl-[acyl-carrier protein] reductase I: fabI.
  Hexadecanoyl-[acp] + Malonyl-[acyl-carrier protein] => 3-Oxostearoyl-[acp]. Hexadecanoyl-[acp] + Malonyl-[acyl-carrier protein] <=> 3-Oxostearoyl-[acp] + Acyl-carrier protein + CO2 (R07762, EC 2.3.1.179). Catalysed by 3-oxoacyl-[acyl-carrier-protein] synthase II: fabF.
  3-Oxostearoyl-[acp] <=> (3R)-3-Hydroxyoctadecanoyl-[acyl-carrier protein]. 3-Oxostearoyl-[acp] + NADPH + H+ <=> (3R)-3-Hydroxyoctadecanoyl-[acyl-carrier protein] + NADP+ (R07763, EC 1.1.1.100). Catalysed by 3-oxoacyl-[acyl-carrier protein] reductase: fabG.
  (2E)-Octadecenoyl-[acp] <=> Octadecanoyl-[acyl-carrier protein]. (2E)-Octadecenoyl-[acp] + NADH + H+ <=> Octadecanoyl-[acyl-carrier protein] + NAD+ (R07765, EC 1.3.1.9). Catalysed by enoyl-[acyl-carrier protein] reductase I: fabI.

[Other genes on the map]
  acpP (BLBBGE_078): acyl carrier protein [K02078]

Name of this pathway: Fatty acid biosynthesis - Blattabacterium sp. (Blattella germanica) Bge
KEGG pathway bbl00061
Class: Metabolism > Lipid metabolism

[Modules complete in this genome]
  Fatty acid biosynthesis, initiation (M00082)
  Fatty acid biosynthesis, elongation (M00083)
